One subsystem of SRR9205817.asm1 (Gibbons-Lab/2021_microbiome_course_data), a genome-scale metabolic model of an organism or community that the file does not name: 6 reactions and 6 genes.
The model file names no subsystems; reactions are grouped by the subsystem or pathway that their identifiers have in BiGG, VMH, KEGG or MetaCyc, so a group may be only a fragment of its pathway.

1. Adenylate kinase (d form)
   DAMP + DATP ⇌ 2 DADP  (cytosol)
   Genes: k141_43_130
   MetaNetX MNXR95454

2. 3'-Phospho-5'-adenylyl sulfate 3'-phosphohydrolase, EC 3.1.3.7
   H2O + 3'-Phosphoadenylyl sulfate → Adenosine 5'-phosphosulfate + Phosphate  (cytosol)
   Genes: k141_116_31
   KEGG R00508; MetaNetX MNXR96322

3. Adenylate kinase
   CMP + CTP ⇌ 2 CDP  (cytosol)
   Genes: k141_43_130
   MetaNetX MNXR96876

4. Adenylate kinase
   CTP + DCMP ⇌ CDP + DCDP  (cytosol)
   Genes: k141_43_130
   MetaNetX MNXR97054

5. Nucleoside-diphosphatase (dUDP), EC 3.6.1.23
   DUDP + H2O → DUMP + H+ + Phosphate  (cytosol)
   Genes: k141_109_14
   MetaNetX MNXR101932

6. Sulfate adenylyltransferase, EC 2.7.7.4
   ATP + H+ + Sulfate → Adenosine 5'-phosphosulfate + Diphosphate  (cytosol)
   Genes: k141_116_33 or (k141_116_34 and k141_116_35)
   Rhea 18133, 18134; KEGG R00529; MetaNetX MNXR104240

Genes: k141_43_130, k141_116_31, k141_109_14, k141_116_33, k141_116_34, k141_116_35

Subsystem: Nucleotides